Generated by homology with MetaCyc database (JunGeng/Microbiota-D3): L-homoserine biosynthesis
Organism: Phocaeicola dorei DSM 17855
3 reactions and 3 genes.

reaction | equation | compartment | EC | gene rule | PMID
homoserine dehydrogenase | L-aspartate 4-semialdehyde + NADH-P-OR-NOP + H+ => L-homoserine + NAD(P)+ | system | 1.1.1.3 | thrA [WP_022185657.1] | -
aspartate kinase;aspartokinase | ATP + L-aspartate => ADP + L-aspartyl-4-phosphate | system | 2.7.2.4 | GKD17_RS14395 [WP_005841213.1] or thrA [WP_022185657.1] | -
aspartate semialdehyde dehydrogenase;aspartate-beta-semialdehyde dehydrogenase;aspartate-semialdehyde dehydrogenase | L-aspartate 4-semialdehyde + NADP+ + phosphate <=> L-aspartyl-4-phosphate + NADPH + H+ | system | 1.2.1.11 | GKD17_RS17250 [WP_005853694.1] | -